One subsystem of 226185.9 (emmamglass/PATHGENN), a genome-scale metabolic model of Enterococcus faecalis V583: 3 reactions and 4 genes.
The model file names no subsystems; reactions are grouped by the subsystem or pathway that their identifiers have in BiGG, VMH, KEGG or MetaCyc, so a group may be only a fragment of its pathway.
Identifiers like efa:EF2461 are KEGG genes, often of other species, which seem to stand in for this genome's matching genes.

1. 1D-myo-Inositol 1-phosphate phosphohydrolase, EC 3.1.3.25
   Inositol 1-phosphate + H2O -> L-Inositol + Phosphate  (cytosol)
   Genes: efa:EF2461 or eat:EAT1b_2794

2. 1D-myo-Inositol 4-phosphate phosphohydrolase, EC 3.1.3.25
   Inositol 4-phosphate + H2O -> Phosphate + L-Inositol  (cytosol)
   Genes: efa:EF2461 or eat:EAT1b_2794

3. scyllo-inositol:NADP+ oxidoreductase, EC 1.1.1.-, 1.1.1.371
   scyllo-Inositol + NADP <-> 2-Inosose + NADPH + H+  (cytosol)
   Genes: liv:LIV_1702 or dai:Desaci_1148

Subsystem: Inositol phosphate metabolism